One subsystem of Diaphorobacter-nitroreducens (paromita98/RECONSTRUCTION-OF-GENOME-SCALE-METABOLIC-MODEL), a genome-scale metabolic model of Diaphorobacter nitroreducens: 5 reactions.

1. Putrescine:oxygen oxidoreductase (deaminating), EC 1.4.3.22
   H2O + O2 + Putrescine -> H2O2 + NH3 + 4-Aminobutanal  (cytosol)

2. 1H-Imidazole-4-ethanamine:oxygen oxidoreductase (deaminating) (copper-containing), EC 1.4.3.22
   H2O + O2 + Histamine -> H2O2 + NH3 + Imidazole acetaldehyde  (cytosol)

3. Tryptamine:oxygen oxidoreductase(deaminating)(flavin-containing), EC 1.4.3.22
   H2O + O2 + Tryptamine -> H2O2 + NH3 + Indoleacetaldehyde  (cytosol)

4. primary-amine oxidase, EC 1.4.3.22
   H2O + O2 + 1,3-Propanediamine -> H2O2 + NH3 + 3-Aminopropanal  (cytosol)

5. rxn03639, EC 1.4.3.22
   H2O + O2 + N-Methylputrescine -> H2O2 + NH3 + 4-Methylaminobutanal  (cytosol)

Subsystem: N-methyl-Δ1-pyrrolinium cation biosynthesis